One subsystem of Lactobacillus sakei strain RI-516 (Tjmoutinho/Lactobacillus), a genome-scale metabolic model of Latilactobacillus sakei: 5 reactions and 5 genes.
The model file names no subsystems; reactions are grouped by the subsystem or pathway that their identifiers have in BiGG, VMH, KEGG or MetaCyc, so a group may be only a fragment of its pathway.

1. N-Acetyl-L-aspartate amidohydrolase, EC 3.5.1.15
   H2O + N-Acetyl-L-aspartate <=> Acetate + L-Aspartate  (cytosol)
   Genes: 1599__SBML_DOTCSBML_DOT__peg_._72

2. L-Aspartate:2-oxoglutarate aminotransferase, EC 2.6.1.1
   2-Oxoglutarate + L-Aspartate <=> L-Glutamate + Oxaloacetate  (cytosol)
   Genes: 1599__SBML_DOTCSBML_DOT__peg_._1910

3. L-Glutamate:ammonia ligase (ADP-forming), EC 6.3.1.2
   ATP + NH3 + L-Glutamate => ADP + Phosphate + L-Glutamine + H+  (cytosol)
   Genes: 1599__SBML_DOTCSBML_DOT__peg_._408

4. Carbon-dioxide:ammonia ligase (ADP-forming,carbamate-phosphorylating), EC 6.3.4.16, 6.3.4.16-
   H2O + 2 ATP + CO2 + NH3 <=> 2 ADP + Phosphate + 3 H+ + Carbamoylphosphate  (cytosol)
   Genes: 1599__SBML_DOTCSBML_DOT__peg_._504

5. L-Asparagine amidohydrolase, EC 3.5.1.1, 3.5.1.38
   H2O + L-Asparagine => NH3 + L-Aspartate  (cytosol)
   Genes: 1599__SBML_DOTCSBML_DOT__peg_._1884

Genes: 1599__SBML_DOTCSBML_DOT__peg_._72, 1599__SBML_DOTCSBML_DOT__peg_._408, 1599__SBML_DOTCSBML_DOT__peg_._504, 1599__SBML_DOTCSBML_DOT__peg_._1910, 1599__SBML_DOTCSBML_DOT__peg_._1884

Subsystem: Alanine, aspartate and glutamate metabolism